Generated by homology with MetaCyc database (JunGeng/Microbiota-D3): L-lysine biosynthesis II
Organism: an organism or community that the file does not name
6 reactions and 9 genes.

reaction | equation | compartment | EC | gene rule | PMID
4-hydroxy-tetrahydrodipicolinate synthase | L-aspartate 4-semialdehyde + pyruvate -> (2S,4S)-4-hydroxy-2,3,4,5-tetrahydrodipicolinate + H+ + H2O | system | 4.3.3.7 | WP_003498242.1 or WP_003504342.1 | 20503968
4-hydroxy-tetrahydrodipicolinate reductase | (2S,4S)-4-hydroxy-2,3,4,5-tetrahydrodipicolinate + NADH-P-OR-NOP + H+ -> (S)-2,3,4,5-tetrahydrodipicolinate + NAD(P)+ + H2O | system | 1.17.1.8 | WP_003504344.1 | 4378965
diaminopimelate epimerase | L,L-diaminopimelate <-> meso-diaminopimelate | system | 5.1.1.7 | WP_003499542.1 or WP_003499549.1 | -
diaminopimelate decarboxylase | meso-diaminopimelate + H+ -> CO2 + L-lysine | system | 4.1.1.20 | WP_003498973.1 | -
aspartate kinase;aspartokinase | ATP + L-aspartate -> ADP + L-aspartyl-4-phosphate | system | 2.7.2.4 | WP_003498042.1 or WP_003502902.1 | -
aspartate semialdehyde dehydrogenase;aspartate-beta-semialdehyde dehydrogenase;aspartate-semialdehyde dehydrogenase | L-aspartate 4-semialdehyde + NADP+ + phosphate <-> L-aspartyl-4-phosphate + NADPH + H+ | system | 1.2.1.11 | WP_009298123.1 | -

Genes: WP_003498242.1, WP_003504342.1, WP_003499542.1, WP_003499549.1, WP_003498973.1, WP_003504344.1, WP_003498042.1, WP_003502902.1, WP_009298123.1